De Novo Triacylglycerol Biosynthesis TG(18:3(6Z,9Z,12Z)/14:0/22:6(4Z,7Z,10Z,13Z,16Z,19Z)) (PW139334)

Organism: Mus musculus
Category: Metabolic
Propagated by homology from PW025309

Description
A triglyceride (TG, triacylglycerol, TAG, or triacylglyceride) is an ester derived from glycerol and three fatty acids. Triglycerides are the main constituents of body fat in humans and other animals, as well as vegetable fat. They are also present in the blood to enable the bidirectional transference of adipose fat and blood glucose from the liver, and are a major component of human skin oils. (Wikipedia) De novo biosynthesis of triglycerides is also known as the phosphatidic acid pathway, and it is mainly associated with the liver and adipose tissue. All membrane-localized enzymes are coloured dark green in the image. First, dihydroxyacetone phosphate (or glycerone phosphate) from glycolysis is used by the cytosolic enzyme glycerol-3-phosphate dehydrogenase [NAD(+)] to synthesize sn-glycerol 3-phosphate. Second, the mitochondrial outer membrane enzyme glycerol-3-phosphate acyltransferase esterifies an acyl-group to the sn-1 position of sn-glycerol 3-phosphate to form 1-acyl-sn-glycerol 3-phosphate (lysophosphatidic acid or LPA). The next three steps are localized to the endoplasmic reticulum membrane. The enzyme 1-acyl-sn-glycerol-3-phosphate acyltransferase converts LPA into phosphatidic acid (1,2-diacyl-sn-glycerol 3-phosphate) by esterifying an acyl-group to the sn-2 position of the glycerol backbone. Next, magnesium-dependent phosphatidate phosphatase catalyzes the conversion of phosphatidic acid into diacylglycerol. Last, the enzyme diacylglycerol O-acyltransferase synthesizes triacylglycerol from diacylglycerol and a fatty acyl-CoA.

Reactions among these elements
1. Dihydroxyacetone phosphate + NADH => Glycerol 3-phosphate + NAD; catalysed by Glycerol-3-phosphate dehydrogenase [NAD(+)], cytoplasmic (Gpd1)
2. γ-Linolenoyl-CoA + Glycerol 3-phosphate => Coenzyme A + LysoPA(18:3(6Z,9Z,12Z)/0:0); catalysed by Glycerol-3-phosphate acyltransferase (Gpam)
3. LysoPA(18:3(6Z,9Z,12Z)/0:0) + Tetradecanoyl-CoA  => Coenzyme A + PA(18:3(6Z,9Z,12Z)/14:0); catalysed by 1-Acyl-sn-glycerol-3-phosphate acyltransferase
4. PA(18:3(6Z,9Z,12Z)/14:0) + Water => DG(18:3(6Z,9Z,12Z)/14:0/0:0) + Phosphate; catalysed by Phosphatidate phosphatase
5. DG(18:3(6Z,9Z,12Z)/14:0/0:0) + Docosahexaenoyl-CoA => TG(18:3(6Z,9Z,12Z)/14:0/22:6(4Z,7Z,10Z,13Z,16Z,19Z)) + Coenzyme A; catalysed by Diacylglycerol O-acyltransferase

Proteins
Glycerol-3-phosphate dehydrogenase [NAD(+)], cytoplasmic (Gpd1, P13707); Glycerol-3-phosphate dehydrogenase [NAD(+)], cytoplasmic (Gpd1, Q5DTS5); Glycerol-3-phosphate acyltransferase; 1-acyl-sn-glycerol-3-phosphate acyltransferase

Genes in the diagram
Gpam, Agpat1, Lpin1, Dgat1

Metabolites
Coenzyme A; DG(18:3(6Z,9Z,12Z)/14:0/0:0); Dihydroxyacetone phosphate; Docosahexaenoyl-CoA; Glycerol 3-phosphate; Hydrogen Ion; LysoPA(18:3(6Z,9Z,12Z)/0:0); NAD; NADH; PA(18:3(6Z,9Z,12Z)/14:0); Phosphate; Tetradecanoyl-CoA ; TG(18:3(6Z,9Z,12Z)/14:0/22:6(4Z,7Z,10Z,13Z,16Z,19Z)); Water; γ-Linolenoyl-CoA